Path2Models BMID000000142300: alpha-Linolenic acid metabolism
Organism: Chlamydia trachomatis A/7249
1 reaction and 1 gene.
The model assigns no subsystems; reactions are grouped by the KEGG pathway of their KEGG reaction, so a group may be only a fragment of its pathway. Arrows are two-way because the pipeline did not curate directions.

- H2O + jasmonoyl-CoA <-> H(+) + CoA + (+)-7-iso-jasmonate in the intracellular. R07902 (EC 3.1.2.20, 3.2.1.-), encoded by MetaCyc_GJU4_566_MONOMER.